Cardiolipin Biosynthesis CL(i-12:0/a-15:0/18:2(9Z,11Z)/a-21:0)[rac] (SMP0362266)

Organism: Homo sapiens
Category: Metabolite Pathway / Metabolic

Description:
Cardiolipin (CL) is an important component of the inner mitochondrial membrane where it constitutes about 20% of the total lipid composition. It is essential for the optimal function of numerous enzymes that are involved in mitochondrial energy metabolism (Wikipedia). Cardiolipin biosynthesis occurs mainly in the mitochondria, but there also exists an alternative synthesis route for CDP-diacylglycerol that takes place in the endoplasmic reticulum. This second route may supplement this pathway. All membrane-localized enzymes are coloured dark green in the image. First, dihydroxyacetone phosphate (or glycerone phosphate) from glycolysis is used by the cytosolic enzyme glycerol-3-phosphate dehydrogenase [NAD(+)] to synthesize sn-glycerol 3-phosphate. Second, the mitochondrial outer membrane enzyme glycerol-3-phosphate acyltransferase esterifies an acyl-group to the sn-1 position of sn-glycerol 3-phosphate to form 1-acyl-sn-glycerol 3-phosphate (lysophosphatidic acid or LPA). Third, the enzyme 1-acyl-sn-glycerol-3-phosphate acyltransferase converts LPA into phosphatidic acid (PA or 1,2-diacyl-sn-glycerol 3-phosphate) by esterifying an acyl-group to the sn-2 position of the glycerol backbone. PA is then transferred to the inner mitochondrial membrane to continue cardiolipin synthesis. Fourth, magnesium-dependent phosphatidate cytidylyltransferase catalyzes the conversion of PA into CDP-diacylglycerol. Fifth, CDP-diacylglycerol--glycerol-3-phosphate 3-phosphatidyltransferase synthesizes phosphatidylglycerophosphate (PGP). Sixth, phosphatidylglycerophosphatase and protein-tyrosine phosphatase dephosphorylates PGP to form phosphatidylglycerol (PG). Last, cardiolipin synthase catalyzes the synthesis of cardiolipin by transferring a phosphatidyl group from a second CDP-diacylglycerol to PG. It requires a divalent metal cation cofactor.

Proteins:
Glycerol-3-phosphate dehydrogenase [NAD(+)], cytoplasmic (GPD1, P21695); 1-Acyl-sn-glycerol-3-phosphate acyltransferase epsilon (AGPAT5, Q9NUQ2); Phosphatidate cytidylyltransferase 2 (CDS2, O95674); CDP-diacylglycerol--glycerol-3-phosphate 3-phosphatidyltransferase, mitochondrial (PGS1, Q32NB8); Phosphatidylglycerophosphatase and protein-tyrosine phosphatase 1 (PTPMT1, Q8WUK0); Cardiolipin synthase (CRLS1, Q9UJA2); Glycerol-3-phosphate acyltransferase

Genes in the diagram:
GPAM

Metabolites:
Anteisopentadecanoyl-CoA; CDP-DG(18:2(9Z,11Z)/a-21:0); CDP-DG(i-12:0/a-15:0); Coenzyme A; Cytidine monophosphate; Cytidine triphosphate; Dihydroxyacetone phosphate; Glycerol 3-phosphate; Hydrogen Ion; Isododecanoyl-CoA; LysoPA(i-12:0/0:0); NAD; NADH; PA(i-12:0/a-15:0); PG(16:0/16:0); PGP(i-12:0/a-15:0); Phosphate; Pyrophosphate; Water

Reactions among these elements:
1. Dihydroxyacetone phosphate + NADH => Glycerol 3-phosphate + NAD; catalysed by Glycerol-3-phosphate dehydrogenase [NAD(+)], cytoplasmic (GPD1)
2. Isododecanoyl-CoA + Glycerol 3-phosphate => Coenzyme A + LysoPA(i-12:0/0:0); catalysed by Glycerol-3-phosphate acyltransferase (GPAM)
3. LysoPA(i-12:0/0:0) + Anteisopentadecanoyl-CoA => PA(i-12:0/a-15:0) + Coenzyme A; catalysed by 1-Acyl-sn-glycerol-3-phosphate acyltransferase epsilon (AGPAT5)
4. Cytidine triphosphate + PA(i-12:0/a-15:0) => Pyrophosphate + CDP-DG(i-12:0/a-15:0); catalysed by Phosphatidate cytidylyltransferase 2 (CDS2)
5. CDP-DG(i-12:0/a-15:0) + Glycerol 3-phosphate => PGP(i-12:0/a-15:0) + Cytidine monophosphate; catalysed by CDP-diacylglycerol--glycerol-3-phosphate 3-phosphatidyltransferase, mitochondrial (PGS1)

References:
PMID 16678169, PMID 21173190, PMID 22409430, PMID 18238778, PMID 24549054, PMID 7772607, PMID 14702039, PMID 17974005